AGORA 1.03 Prevotella corporis DSM 18810: Glutamate metabolism
Organism: Prevotella corporis DSM 18810
4 reactions and 4 genes.

1. glutamate racemase, EC 5.1.1.3
   D-Glutamate <=> L-glutamate(1-)  (cytosol)
   Genes: g.207237.CDS.708

2. glutamate dehydrogenase (NADP), EC 1.4.1.13, 1.4.1.3, 1.4.1.4
   L-glutamate(1-) + H2O + NADP+ <=> 2-Oxoglutarate + H+ + NADPH + Ammonium  (cytosol)
   Genes: g.207237.CDS.1212

3. L-Glutamate:NADP+ oxidoreductase (transaminating)
   2 L-glutamate(1-) + NADP+ <=> 2-Oxoglutarate + L-glutamine + H+ + NADPH  (cytosol)
   Genes: unknown gene and g.207237.CDS.1247

4. glutaminase, EC 1.4.1.13, 1.4.7.1, 3.5.1.2
   L-glutamine + H2O => L-glutamate(1-) + Ammonium  (cytosol)
   Genes: g.207237.CDS.1800